AGORA2 Staphylococcus epidermidis VCU123: CoA synthesis
Organism: Staphylococcus epidermidis VCU123
12 reactions and 13 genes.

- apoprotein + CoA → acyl carrier protein + H+ + adenosine 3,5-bismonophosphate(4-) in the cytosol. acyl-carrier protein synthase (EC 2.7.8.7), encoded by SEVCU123_RS03990 or (ppdK [WP_001830624.1] or SEVCU123_RS02520).
- ATP + pantetheine ⇌ ADP + H+ + Pantetheine 4-phosphate in the cytosol. ATP:Pantothenate 4-Phosphotransferase (EC 2.7.1.33), encoded by 904340.3.1502_8.peg.
- ATP + H+ + Pantetheine 4-phosphate → Dephospho-CoA + Diphosphate in the cytosol. Phosphopantetheine Adenylyltransferase (Ec 2.7.7.3), encoded by 904340.3.1359_15.peg.
- ATP + Dephospho-CoA → ADP + CoA + H+ in the cytosol. Dephospho Coenzyme A Kinase (EC 2.7.1.24), encoded by 904340.3.2097_12.peg.
- 2-Dehydropantoate ⇌ 3-methyl-2-oxobutanoate + formaldehyde in the cytosol. 2 dehydropantoate formaldehyde lyase 3 methyl 2 oxobutanoate forming, encoded by SEVCU123_RS10705.
- 3-methyl-2-oxobutanoate + H2O + 5,10-Methylenetetrahydrofolate → 2-Dehydropantoate + 5,6,7,8-Tetrahydrofolate in the cytosol. 3-methyl-2-oxobutanoate hydroxymethyltransferase (EC 2.1.2.11), encoded by 904340.3.1810.peg.
- 2-Dehydropantoate + H+ + NADPH → NADP+ + (R)-Pantoate in the cytosol. 2-dehydropantoate 2-reductase (EC 1.1.1.169), encoded by 904340.3.1811.peg or 904340.3.1957.peg.
- beta-alanine + ATP + (R)-Pantoate → AMP + H+ + (R)-Pantothenate + Diphosphate in the cytosol. pantothenate synthase (EC 6.3.2.1), encoded by 904340.3.1809.peg.
- ATP + (R)-Pantothenate → D-4-Phosphopantothenate + ADP + H+ in the cytosol. Pantothenate Kinase (EC 2.7.1.33), encoded by 904340.3.1502_8.peg.
- D-4-Phosphopantothenate + ATP + L-cysteine → N-((R)-4-Phosphopantothenoyl)-L-cysteine + AMP + H+ + Diphosphate in the cytosol. Phosphopantothenate-Cysteine Ligase (EC 6.3.2.-, 6.3.2.5), encoded by SEVCU123_RS05175.
- N-((R)-4-Phosphopantothenoyl)-L-cysteine + H+ → CO2 + Pantetheine 4-phosphate in the cytosol. Phosphopantothenoylcysteine Decarboxylase (EC 4.1.1.36), encoded by 904340.3.1297.peg.
- D-4-Phosphopantothenate + CTP + L-cysteine → N-((R)-4-Phosphopantothenoyl)-L-cysteine + CMP + H+ + Diphosphate in the cytosol. (R)-4-Phosphopantothenate:L-Cysteine Ligase Ec:6.3.2.5, encoded by 904340.3.1297.peg.

Genes: SEVCU123_RS10705, SEVCU123_RS03990, ppdK, SEVCU123_RS02520, 904340.3.2097_12.peg, 904340.3.1811.peg, 904340.3.1957.peg, 904340.3.1810.peg, 904340.3.1809.peg, 904340.3.1502_8.peg, 904340.3.1297.peg, SEVCU123_RS05175, 904340.3.1359_15.peg